A KEGG organism pathway
Organism: Arthrobacter sp. PAMC 25486 (Prokaryotes > Bacteria > Actinomycetota > Arthrobacter)
Derived from the reference map by orthology, which does not show that the pathway is active here.

Reactions:
- Trinitrotoluene => 4-Hydroxylamino-2,6-dinitrotoluene. Trinitrotoluene + 2 NADPH + 2 H+ <=> 4-Hydroxylamino-2,6-dinitrotoluene + 2 NADP+ + H2O (R08014, EC 1.-.-.-). Catalysed by N-ethylmaleimide reductase: ART_3492, ART_0494.
- Trinitrotoluene => 4-Hydroxylamino-2,6-dinitrotoluene. Trinitrotoluene + 2 NADH + 2 H+ <=> 4-Hydroxylamino-2,6-dinitrotoluene + 2 NAD+ + H2O (R08017, EC 1.-.-.-). Catalysed by N-ethylmaleimide reductase: ART_3492, ART_0494.
- Trinitrotoluene => 2-Hydroxylamino-4,6-dinitrotoluene. Trinitrotoluene + 2 NADH + 2 H+ <=> 2-Hydroxylamino-4,6-dinitrotoluene + 2 NAD+ + H2O (R08042, EC 1.-.-.-). Catalysed by N-ethylmaleimide reductase: ART_3492, ART_0494.

Name of this pathway: Nitrotoluene degradation - Arthrobacter sp. PAMC 25486
KEGG pathway arm00633
Class: Metabolism > Xenobiotics biodegradation and metabolism
